One subsystem of ecModel_batch (SysBioChalmers/EnzymeConstrained_humanModels), a genome-scale metabolic model of Homo sapiens: 221 reactions and 20 genes (part 1 of 2).

reaction | equation | compartment | EC | gene rule | PMID
(arm) | H2O + keratan sulfate I -> pmet_HMR_7373 | extracellular | - | FUCA2 or FUCA1 | -
(No1) | 1.6244e-05 prot_Q9BTY2 + pmet_HMR_7373 -> 6-deoxy-L-galactose + keratan sulfate I, degradation product 1 | extracellular | - | FUCA2 | -
(No2) | 1.6244e-05 prot_P04066 + pmet_HMR_7373 -> 6-deoxy-L-galactose + keratan sulfate I, degradation product 1 | extracellular | - | FUCA1 | -
(arm) | H2O + keratan sulfate I -> pmet_HMR_7375 | lysosome | - | FUCA2 or FUCA1 | -
(No1) | 1.6244e-05 prot_Q9BTY2 [extracellular] + pmet_HMR_7375 [lysosome] -> 6-deoxy-L-galactose [lysosome] + keratan sulfate I, degradation product 1 [lysosome] | several | - | FUCA2 | -
(No1) | H2O [lysosome] + keratan sulfate I, degradation product 1 [lysosome] + 1.0684e-06 prot_P20933 [extracellular] -> L-asparagine [lysosome] + keratan sulfate I, degradation product 2 [lysosome] | several | - | AGA | -
(No1) | H2O [lysosome] + keratan sulfate I, degradation product 2 [lysosome] + 0.00013175 prot_Q8NFI3 [extracellular] -> keratan sulfate I, degradation product 3 [lysosome] + N-acetylglucosamine [lysosome] | several | - | ENGASE | -
(arm) | H2O + keratan sulfate I, degradation product 3 -> pmet_HMR_7378 | lysosome | - | (ENSG00000184494 or NEU1 or ENSG00000223957 or ENSG00000227129 or ENSG00000227315 or ENSG00000228691 or ENSG00000234343 or ENSG00000234846) and CTSA and GALNS and GLB1 | -
(No1) | 1.2077e-05 prot_Q99519 [extracellular] + pmet_HMR_7378 [lysosome] -> keratan sulfate I, degradation product 4 [lysosome] + N-acetylneuraminate [lysosome] | several | - | ENSG00000184494 | -
(arm) | H2O + keratan sulfate I, degradation product 4 -> pmet_HMR_7379 | lysosome | - | (ENSG00000184494 or NEU1 or ENSG00000223957 or ENSG00000227129 or ENSG00000227315 or ENSG00000228691 or ENSG00000234343 or ENSG00000234846) and CTSA and GALNS and GLB1 | -
(No1) | 1.2077e-05 prot_Q99519 [extracellular] + pmet_HMR_7379 [lysosome] -> H+ [lysosome] + keratan sulfate I, degradation product 5 [lysosome] + sulfate [lysosome] | several | - | ENSG00000184494 | -
(arm) | 2 H2O + keratan sulfate I, degradation product 5 -> pmet_HMR_7380 | lysosome | - | (ENSG00000184494 or NEU1 or ENSG00000223957 or ENSG00000227129 or ENSG00000227315 or ENSG00000228691 or ENSG00000234343 or ENSG00000234846) and CTSA and GALNS and GLB1 | -
(No1) | 1.2077e-05 prot_Q99519 [extracellular] + pmet_HMR_7380 [lysosome] -> 2 galactose [lysosome] + keratan sulfate I, degradation product 6 [lysosome] | several | - | ENSG00000184494 | -
(No1) | H2O [lysosome] + keratan sulfate I, degradation product 6 [lysosome] + 0.00018077 prot_P15586 [extracellular] -> H+ [lysosome] + keratan sulfate I, degradation product 7 [lysosome] + sulfate [lysosome] | several | - | GNS | -
(arm) | 2 H2O + keratan sulfate I, degradation product 7 -> pmet_HMR_7383 | lysosome | - | HEXB or HEXD or HEXA | -
(No1) | 2.0032e-07 prot_P07686 [extracellular] + pmet_HMR_7383 [lysosome] -> keratan sulfate I, degradation product 8 [lysosome] + 2 N-acetylglucosamine [lysosome] | several | - | HEXB | -
(arm) | H2O + keratan sulfate I, degradation product 8 -> pmet_HMR_7384 | lysosome | - | (ENSG00000184494 or NEU1 or ENSG00000223957 or ENSG00000227129 or ENSG00000227315 or ENSG00000228691 or ENSG00000234343 or ENSG00000234846) and CTSA and GALNS and GLB1 | -
(No1) | 1.2077e-05 prot_Q99519 [extracellular] + pmet_HMR_7384 [lysosome] -> galactose [lysosome] + keratan sulfate I, degradation product 9 [lysosome] | several | - | ENSG00000184494 | -
(No1) | H2O [lysosome] + keratan sulfate I, degradation product 9 [lysosome] + 0.00018077 prot_P15586 [extracellular] -> H+ [lysosome] + keratan sulfate I, degradation product 10 [lysosome] + sulfate [lysosome] | several | - | GNS | -
(arm) | H2O + keratan sulfate I, degradation product 10 -> pmet_HMR_7386 | lysosome | - | HEXB or HEXD or HEXA | -
(No1) | 2.0032e-07 prot_P07686 [extracellular] + pmet_HMR_7386 [lysosome] -> keratan sulfate I, degradation product 11 [lysosome] + N-acetylglucosamine [lysosome] | several | - | HEXB | -
(arm) | H2O + keratan sulfate I, degradation product 11 -> pmet_HMR_7388 | lysosome | - | (ENSG00000184494 or NEU1 or ENSG00000223957 or ENSG00000227129 or ENSG00000227315 or ENSG00000228691 or ENSG00000234343 or ENSG00000234846) and CTSA and GALNS and GLB1 | -
(No1) | 1.2077e-05 prot_Q99519 [extracellular] + pmet_HMR_7388 [lysosome] -> galactose [lysosome] + keratan sulfate I, degradation product 12 [lysosome] | several | - | ENSG00000184494 | -
(No1) | H2O [lysosome] + keratan sulfate I, degradation product 12 [lysosome] + 0.00018077 prot_P15586 [extracellular] -> H+ [lysosome] + keratan sulfate I, degradation product 13 [lysosome] + sulfate [lysosome] | several | - | GNS | -
(arm) | H2O + keratan sulfate I, degradation product 13 -> pmet_HMR_7390 | lysosome | - | HEXB or HEXD or HEXA | -
(No1) | 2.0032e-07 prot_P07686 [extracellular] + pmet_HMR_7390 [lysosome] -> keratan sulfate I, degradation product 14 [lysosome] + N-acetylglucosamine [lysosome] | several | - | HEXB | -
(arm) | H2O + keratan sulfate I, degradation product 14 -> pmet_HMR_7392 | lysosome | - | (ENSG00000184494 or NEU1 or ENSG00000223957 or ENSG00000227129 or ENSG00000227315 or ENSG00000228691 or ENSG00000234343 or ENSG00000234846) and CTSA and GALNS and GLB1 | -
(No1) | 1.2077e-05 prot_Q99519 [extracellular] + pmet_HMR_7392 [lysosome] -> galactose [lysosome] + keratan sulfate I, degradation product 15 [lysosome] | several | - | ENSG00000184494 | -
(No1) | H2O [lysosome] + keratan sulfate I, degradation product 15 [lysosome] + 0.00018077 prot_P15586 [extracellular] -> H+ [lysosome] + keratan sulfate I, degradation product 16 [lysosome] + sulfate [lysosome] | several | - | GNS | -
(arm) | H2O + keratan sulfate I, degradation product 16 -> pmet_HMR_7394 | lysosome | - | HEXB or HEXD or HEXA | -
(No1) | 2.0032e-07 prot_P07686 [extracellular] + pmet_HMR_7394 [lysosome] -> keratan sulfate I, degradation product 17 [lysosome] + N-acetylglucosamine [lysosome] | several | - | HEXB | -
(arm) | H2O + keratan sulfate I, degradation product 17 -> pmet_HMR_7396 | lysosome | - | (ENSG00000184494 or NEU1 or ENSG00000223957 or ENSG00000227129 or ENSG00000227315 or ENSG00000228691 or ENSG00000234343 or ENSG00000234846) and CTSA and GALNS and GLB1 | -
(No1) | 1.2077e-05 prot_Q99519 [extracellular] + pmet_HMR_7396 [lysosome] -> galactose [lysosome] + keratan sulfate I, degradation product 18 [lysosome] | several | - | ENSG00000184494 | -
(No1) | H2O [lysosome] + keratan sulfate I, degradation product 18 [lysosome] + 0.00018077 prot_P15586 [extracellular] -> H+ [lysosome] + keratan sulfate I, degradation product 19 [lysosome] + sulfate [lysosome] | several | - | GNS | -
(arm) | H2O + keratan sulfate I, degradation product 19 -> pmet_HMR_7399 | lysosome | - | HEXB or HEXD or HEXA | -
(No1) | 2.0032e-07 prot_P07686 [extracellular] + pmet_HMR_7399 [lysosome] -> keratan sulfate I, degradation product 20 [lysosome] + N-acetylglucosamine [lysosome] | several | - | HEXB | -
(arm) | H2O + keratan sulfate I, degradation product 20 -> pmet_HMR_7400 | lysosome | - | (ENSG00000184494 or NEU1 or ENSG00000223957 or ENSG00000227129 or ENSG00000227315 or ENSG00000228691 or ENSG00000234343 or ENSG00000234846) and CTSA and GALNS and GLB1 | -
(No1) | 1.2077e-05 prot_Q99519 [extracellular] + pmet_HMR_7400 [lysosome] -> galactose [lysosome] + keratan sulfate I, degradation product 21 [lysosome] | several | - | ENSG00000184494 | -
(No1) | H2O [lysosome] + keratan sulfate I, degradation product 21 [lysosome] + 0.00018077 prot_P15586 [extracellular] -> H+ [lysosome] + keratan sulfate I, degradation product 22 [lysosome] + sulfate [lysosome] | several | - | GNS | -
(arm) | H2O + keratan sulfate I, degradation product 22 -> pmet_HMR_7402 | lysosome | - | HEXB or HEXD or HEXA | -
(No1) | 2.0032e-07 prot_P07686 [extracellular] + pmet_HMR_7402 [lysosome] -> keratan sulfate I, degradation product 23 [lysosome] + N-acetylglucosamine [lysosome] | several | - | HEXB | -
(arm) | H2O + keratan sulfate I, degradation product 23 -> pmet_HMR_7404 | lysosome | - | (ENSG00000184494 or NEU1 or ENSG00000223957 or ENSG00000227129 or ENSG00000227315 or ENSG00000228691 or ENSG00000234343 or ENSG00000234846) and CTSA and GALNS and GLB1 | -
(No1) | 1.2077e-05 prot_Q99519 [extracellular] + pmet_HMR_7404 [lysosome] -> galactose [lysosome] + keratan sulfate I, degradation product 24 [lysosome] | several | - | ENSG00000184494 | -
(No1) | H2O [lysosome] + keratan sulfate I, degradation product 24 [lysosome] + 0.00018077 prot_P15586 [extracellular] -> H+ [lysosome] + keratan sulfate I, degradation product 25 [lysosome] + sulfate [lysosome] | several | - | GNS | -
(arm) | H2O + keratan sulfate I, degradation product 25 -> pmet_HMR_7406 | lysosome | - | HEXB or HEXD or HEXA | -
(No1) | 2.0032e-07 prot_P07686 [extracellular] + pmet_HMR_7406 [lysosome] -> keratan sulfate I, degradation product 26 [lysosome] + N-acetylglucosamine [lysosome] | several | - | HEXB | -
(arm) | H2O + keratan sulfate I, degradation product 26 -> pmet_HMR_7408 | lysosome | - | (ENSG00000184494 or NEU1 or ENSG00000223957 or ENSG00000227129 or ENSG00000227315 or ENSG00000228691 or ENSG00000234343 or ENSG00000234846) and CTSA and GALNS and GLB1 | -
(No1) | 1.2077e-05 prot_Q99519 [extracellular] + pmet_HMR_7408 [lysosome] -> galactose [lysosome] + keratan sulfate I, degradation product 27 [lysosome] | several | - | ENSG00000184494 | -
(No1) | H2O [lysosome] + keratan sulfate I, degradation product 27 [lysosome] + 0.00018077 prot_P15586 [extracellular] -> H+ [lysosome] + keratan sulfate I, degradation product 28 [lysosome] + sulfate [lysosome] | several | - | GNS | -
(arm) | H2O + keratan sulfate I, degradation product 28 -> pmet_HMR_7410 | lysosome | - | HEXB or HEXD or HEXA | -
(No1) | 2.0032e-07 prot_P07686 [extracellular] + pmet_HMR_7410 [lysosome] -> keratan sulfate I, degradation product 29 [lysosome] + N-acetylglucosamine [lysosome] | several | - | HEXB | -
(arm) | H2O + keratan sulfate I, degradation product 29 -> pmet_HMR_7412 | lysosome | - | (ENSG00000184494 or NEU1 or ENSG00000223957 or ENSG00000227129 or ENSG00000227315 or ENSG00000228691 or ENSG00000234343 or ENSG00000234846) and CTSA and GALNS and GLB1 | -
(No1) | 1.2077e-05 prot_Q99519 [extracellular] + pmet_HMR_7412 [lysosome] -> galactose [lysosome] + keratan sulfate I, degradation product 30 [lysosome] | several | - | ENSG00000184494 | -
(No1) | H2O [lysosome] + keratan sulfate I, degradation product 30 [lysosome] + 0.00018077 prot_P15586 [extracellular] -> H+ [lysosome] + keratan sulfate I, degradation product 31 [lysosome] + sulfate [lysosome] | several | - | GNS | -
(arm) | H2O + keratan sulfate I, degradation product 31 -> pmet_HMR_7414 | lysosome | - | HEXB or HEXD or HEXA | -
(No1) | 2.0032e-07 prot_P07686 [extracellular] + pmet_HMR_7414 [lysosome] -> keratan sulfate I, degradation product 32 [lysosome] + N-acetylglucosamine [lysosome] | several | - | HEXB | -
(arm) | H2O + keratan sulfate I, degradation product 32 -> pmet_HMR_7416 | lysosome | - | (ENSG00000184494 or NEU1 or ENSG00000223957 or ENSG00000227129 or ENSG00000227315 or ENSG00000228691 or ENSG00000234343 or ENSG00000234846) and CTSA and GALNS and GLB1 | -
(No1) | 1.2077e-05 prot_Q99519 [extracellular] + pmet_HMR_7416 [lysosome] -> galactose [lysosome] + keratan sulfate I, degradation product 33 [lysosome] | several | - | ENSG00000184494 | -
(No1) | H2O [lysosome] + keratan sulfate I, degradation product 33 [lysosome] + 0.00018077 prot_P15586 [extracellular] -> H+ [lysosome] + keratan sulfate I, degradation product 34 [lysosome] + sulfate [lysosome] | several | - | GNS | -
(arm) | H2O + keratan sulfate I, degradation product 34 -> pmet_HMR_7419 | lysosome | - | HEXB or HEXD or HEXA | -
(No1) | 2.0032e-07 prot_P07686 [extracellular] + pmet_HMR_7419 [lysosome] -> keratan sulfate I, degradation product 35 [lysosome] + N-acetylglucosamine [lysosome] | several | - | HEXB | -
(arm) | H2O + keratan sulfate I, degradation product 35 -> pmet_HMR_7420 | lysosome | - | (ENSG00000184494 or NEU1 or ENSG00000223957 or ENSG00000227129 or ENSG00000227315 or ENSG00000228691 or ENSG00000234343 or ENSG00000234846) and CTSA and GALNS and GLB1 | -
(No1) | 1.2077e-05 prot_Q99519 [extracellular] + pmet_HMR_7420 [lysosome] -> galactose [lysosome] + keratan sulfate I, degradation product 36 [lysosome] | several | - | ENSG00000184494 | -
(No1) | H2O [lysosome] + keratan sulfate I, degradation product 36 [lysosome] + 0.00018077 prot_P15586 [extracellular] -> H+ [lysosome] + keratan sulfate I, degradation product 37 [lysosome] + sulfate [lysosome] | several | - | GNS | -
(arm) | H2O + keratan sulfate I, degradation product 37 -> pmet_HMR_7422 | lysosome | - | HEXB or HEXD or HEXA | -
(No1) | 2.0032e-07 prot_P07686 [extracellular] + pmet_HMR_7422 [lysosome] -> keratan sulfate I, degradation product 38 [lysosome] + N-acetylglucosamine [lysosome] | several | - | HEXB | -
(arm) | H2O + keratan sulfate I, degradation product 38 -> pmet_HMR_7424 | lysosome | - | (ENSG00000184494 or NEU1 or ENSG00000223957 or ENSG00000227129 or ENSG00000227315 or ENSG00000228691 or ENSG00000234343 or ENSG00000234846) and CTSA and GALNS and GLB1 | -
(No1) | 1.2077e-05 prot_Q99519 [extracellular] + pmet_HMR_7424 [lysosome] -> galactose [lysosome] + keratan sulfate I, degradation product 39 [lysosome] | several | - | ENSG00000184494 | -
(arm) | H2O + keratan sulfate I, degradation product 39 -> pmet_HMR_7425 | lysosome | - | HEXB or HEXD or HEXA | -
(No1) | 2.0032e-07 prot_P07686 [extracellular] + pmet_HMR_7425 [lysosome] -> keratan sulfate I, degradation product 40 [lysosome] + N-acetylglucosamine [lysosome] | several | - | HEXB | -
(arm) | H2O + keratan sulfate I, degradation product 40 -> pmet_HMR_7426 | lysosome | - | (ENSG00000184494 or NEU1 or ENSG00000223957 or ENSG00000227129 or ENSG00000227315 or ENSG00000228691 or ENSG00000234343 or ENSG00000234846) and CTSA and GALNS and GLB1 | -
(No1) | 1.2077e-05 prot_Q99519 [extracellular] + pmet_HMR_7426 [lysosome] -> galactose [lysosome] + keratan sulfate I, degradation product 41 [lysosome] | several | - | ENSG00000184494 | -
(arm) | H2O + keratan sulfate I, degradation product 41 -> pmet_HMR_7427 | lysosome | - | HEXB or HEXD or HEXA | -
(No1) | 2.0032e-07 prot_P07686 [extracellular] + pmet_HMR_7427 [lysosome] -> (alpha-D-mannosyl)2-beta-D-mannosyl-N-acetylglucosamine [lysosome] + N-acetylglucosamine [lysosome] | several | - | HEXB | -
(No2) | 2.0032e-07 prot_Q8WVB3 [extracellular] + pmet_HMR_7427 [lysosome] -> (alpha-D-mannosyl)2-beta-D-mannosyl-N-acetylglucosamine [lysosome] + N-acetylglucosamine [lysosome] | several | - | HEXD | -
(No3) | 2.0032e-07 prot_P06865 [extracellular] + pmet_HMR_7427 [lysosome] -> (alpha-D-mannosyl)2-beta-D-mannosyl-N-acetylglucosamine [lysosome] + N-acetylglucosamine [lysosome] | several | - | HEXA | -
(No2) | 1.5632e-07 prot_P16278 [extracellular] + 1.5632e-07 prot_P10619 [extracellular] + 1.5632e-07 prot_Q99519 [extracellular] + 1.5632e-07 prot_P34059 [extracellular] + pmet_HMR_7426 [lysosome] -> galactose [lysosome] + keratan sulfate I, degradation product 41 [lysosome] | several | - | NEU1 | -
(No2) | 2.0032e-07 prot_Q8WVB3 [extracellular] + pmet_HMR_7425 [lysosome] -> keratan sulfate I, degradation product 40 [lysosome] + N-acetylglucosamine [lysosome] | several | - | HEXD | -
(No3) | 2.0032e-07 prot_P06865 [extracellular] + pmet_HMR_7425 [lysosome] -> keratan sulfate I, degradation product 40 [lysosome] + N-acetylglucosamine [lysosome] | several | - | HEXA | -
(No2) | 1.5632e-07 prot_P16278 [extracellular] + 1.5632e-07 prot_P10619 [extracellular] + 1.5632e-07 prot_Q99519 [extracellular] + 1.5632e-07 prot_P34059 [extracellular] + pmet_HMR_7424 [lysosome] -> galactose [lysosome] + keratan sulfate I, degradation product 39 [lysosome] | several | - | NEU1 | -
(No2) | 2.0032e-07 prot_Q8WVB3 [extracellular] + pmet_HMR_7422 [lysosome] -> keratan sulfate I, degradation product 38 [lysosome] + N-acetylglucosamine [lysosome] | several | - | HEXD | -
(No3) | 2.0032e-07 prot_P06865 [extracellular] + pmet_HMR_7422 [lysosome] -> keratan sulfate I, degradation product 38 [lysosome] + N-acetylglucosamine [lysosome] | several | - | HEXA | -
(arm) | 2 H2O + keratan sulfate I, degradation product 36 -> pmet_HMR_7423 | lysosome | - | HEXB or HEXD or HEXA | -
(No1) | 2.0032e-07 prot_P07686 [extracellular] + pmet_HMR_7423 [lysosome] -> H+ [lysosome] + keratan sulfate I, degradation product 38 [lysosome] + N-acetylglucosamine [lysosome] + sulfate [lysosome] | several | - | HEXB | -
(No2) | 2.0032e-07 prot_Q8WVB3 [extracellular] + pmet_HMR_7423 [lysosome] -> H+ [lysosome] + keratan sulfate I, degradation product 38 [lysosome] + N-acetylglucosamine [lysosome] + sulfate [lysosome] | several | - | HEXD | -
(No3) | 2.0032e-07 prot_P06865 [extracellular] + pmet_HMR_7423 [lysosome] -> H+ [lysosome] + keratan sulfate I, degradation product 38 [lysosome] + N-acetylglucosamine [lysosome] + sulfate [lysosome] | several | - | HEXA | -
(No2) | 1.5632e-07 prot_P16278 [extracellular] + 1.5632e-07 prot_P10619 [extracellular] + 1.5632e-07 prot_Q99519 [extracellular] + 1.5632e-07 prot_P34059 [extracellular] + pmet_HMR_7420 [lysosome] -> galactose [lysosome] + keratan sulfate I, degradation product 36 [lysosome] | several | - | NEU1 | -
(No2) | 2.0032e-07 prot_Q8WVB3 [extracellular] + pmet_HMR_7419 [lysosome] -> keratan sulfate I, degradation product 35 [lysosome] + N-acetylglucosamine [lysosome] | several | - | HEXD | -
(No3) | 2.0032e-07 prot_P06865 [extracellular] + pmet_HMR_7419 [lysosome] -> keratan sulfate I, degradation product 35 [lysosome] + N-acetylglucosamine [lysosome] | several | - | HEXA | -
(arm) | 2 H2O + keratan sulfate I, degradation product 33 -> pmet_HMR_7418 | lysosome | - | HEXB or HEXD or HEXA | -
(No1) | 2.0032e-07 prot_P07686 [extracellular] + pmet_HMR_7418 [lysosome] -> H+ [lysosome] + keratan sulfate I, degradation product 35 [lysosome] + N-acetylglucosamine [lysosome] + sulfate [lysosome] | several | - | HEXB | -
(No2) | 2.0032e-07 prot_Q8WVB3 [extracellular] + pmet_HMR_7418 [lysosome] -> H+ [lysosome] + keratan sulfate I, degradation product 35 [lysosome] + N-acetylglucosamine [lysosome] + sulfate [lysosome] | several | - | HEXD | -
(No3) | 2.0032e-07 prot_P06865 [extracellular] + pmet_HMR_7418 [lysosome] -> H+ [lysosome] + keratan sulfate I, degradation product 35 [lysosome] + N-acetylglucosamine [lysosome] + sulfate [lysosome] | several | - | HEXA | -
(No2) | 1.5632e-07 prot_P16278 [extracellular] + 1.5632e-07 prot_P10619 [extracellular] + 1.5632e-07 prot_Q99519 [extracellular] + 1.5632e-07 prot_P34059 [extracellular] + pmet_HMR_7416 [lysosome] -> galactose [lysosome] + keratan sulfate I, degradation product 33 [lysosome] | several | - | NEU1 | -
(No2) | 2.0032e-07 prot_Q8WVB3 [extracellular] + pmet_HMR_7414 [lysosome] -> keratan sulfate I, degradation product 32 [lysosome] + N-acetylglucosamine [lysosome] | several | - | HEXD | -
(No3) | 2.0032e-07 prot_P06865 [extracellular] + pmet_HMR_7414 [lysosome] -> keratan sulfate I, degradation product 32 [lysosome] + N-acetylglucosamine [lysosome] | several | - | HEXA | -
(arm) | 2 H2O + keratan sulfate I, degradation product 30 -> pmet_HMR_7415 | lysosome | - | HEXB or HEXD or HEXA | -
(No1) | 2.0032e-07 prot_P07686 [extracellular] + pmet_HMR_7415 [lysosome] -> H+ [lysosome] + keratan sulfate I, degradation product 32 [lysosome] + N-acetylglucosamine [lysosome] + sulfate [lysosome] | several | - | HEXB | -
(No2) | 2.0032e-07 prot_Q8WVB3 [extracellular] + pmet_HMR_7415 [lysosome] -> H+ [lysosome] + keratan sulfate I, degradation product 32 [lysosome] + N-acetylglucosamine [lysosome] + sulfate [lysosome] | several | - | HEXD | -
(No3) | 2.0032e-07 prot_P06865 [extracellular] + pmet_HMR_7415 [lysosome] -> H+ [lysosome] + keratan sulfate I, degradation product 32 [lysosome] + N-acetylglucosamine [lysosome] + sulfate [lysosome] | several | - | HEXA | -
(No2) | 1.5632e-07 prot_P16278 [extracellular] + 1.5632e-07 prot_P10619 [extracellular] + 1.5632e-07 prot_Q99519 [extracellular] + 1.5632e-07 prot_P34059 [extracellular] + pmet_HMR_7412 [lysosome] -> galactose [lysosome] + keratan sulfate I, degradation product 30 [lysosome] | several | - | NEU1 | -
(No2) | 2.0032e-07 prot_Q8WVB3 [extracellular] + pmet_HMR_7410 [lysosome] -> keratan sulfate I, degradation product 29 [lysosome] + N-acetylglucosamine [lysosome] | several | - | HEXD | -
(No3) | 2.0032e-07 prot_P06865 [extracellular] + pmet_HMR_7410 [lysosome] -> keratan sulfate I, degradation product 29 [lysosome] + N-acetylglucosamine [lysosome] | several | - | HEXA | -
(arm) | 2 H2O + keratan sulfate I, degradation product 27 -> pmet_HMR_7411 | lysosome | - | HEXB or HEXD or HEXA | -
(No1) | 2.0032e-07 prot_P07686 [extracellular] + pmet_HMR_7411 [lysosome] -> H+ [lysosome] + keratan sulfate I, degradation product 29 [lysosome] + N-acetylglucosamine [lysosome] + sulfate [lysosome] | several | - | HEXB | -
(No2) | 2.0032e-07 prot_Q8WVB3 [extracellular] + pmet_HMR_7411 [lysosome] -> H+ [lysosome] + keratan sulfate I, degradation product 29 [lysosome] + N-acetylglucosamine [lysosome] + sulfate [lysosome] | several | - | HEXD | -
(No3) | 2.0032e-07 prot_P06865 [extracellular] + pmet_HMR_7411 [lysosome] -> H+ [lysosome] + keratan sulfate I, degradation product 29 [lysosome] + N-acetylglucosamine [lysosome] + sulfate [lysosome] | several | - | HEXA | -
(No2) | 1.5632e-07 prot_P16278 [extracellular] + 1.5632e-07 prot_P10619 [extracellular] + 1.5632e-07 prot_Q99519 [extracellular] + 1.5632e-07 prot_P34059 [extracellular] + pmet_HMR_7408 [lysosome] -> galactose [lysosome] + keratan sulfate I, degradation product 27 [lysosome] | several | - | NEU1 | -
(No2) | 2.0032e-07 prot_Q8WVB3 [extracellular] + pmet_HMR_7406 [lysosome] -> keratan sulfate I, degradation product 26 [lysosome] + N-acetylglucosamine [lysosome] | several | - | HEXD | -
(No3) | 2.0032e-07 prot_P06865 [extracellular] + pmet_HMR_7406 [lysosome] -> keratan sulfate I, degradation product 26 [lysosome] + N-acetylglucosamine [lysosome] | several | - | HEXA | -
(arm) | 2 H2O + keratan sulfate I, degradation product 24 -> pmet_HMR_7407 | lysosome | - | HEXB or HEXD or HEXA | -
(No1) | 2.0032e-07 prot_P07686 [extracellular] + pmet_HMR_7407 [lysosome] -> H+ [lysosome] + keratan sulfate I, degradation product 26 [lysosome] + N-acetylglucosamine [lysosome] + sulfate [lysosome] | several | - | HEXB | -
(No2) | 2.0032e-07 prot_Q8WVB3 [extracellular] + pmet_HMR_7407 [lysosome] -> H+ [lysosome] + keratan sulfate I, degradation product 26 [lysosome] + N-acetylglucosamine [lysosome] + sulfate [lysosome] | several | - | HEXD | -
(No3) | 2.0032e-07 prot_P06865 [extracellular] + pmet_HMR_7407 [lysosome] -> H+ [lysosome] + keratan sulfate I, degradation product 26 [lysosome] + N-acetylglucosamine [lysosome] + sulfate [lysosome] | several | - | HEXA | -
(No2) | 1.5632e-07 prot_P16278 [extracellular] + 1.5632e-07 prot_P10619 [extracellular] + 1.5632e-07 prot_Q99519 [extracellular] + 1.5632e-07 prot_P34059 [extracellular] + pmet_HMR_7404 [lysosome] -> galactose [lysosome] + keratan sulfate I, degradation product 24 [lysosome] | several | - | NEU1 | -
(No2) | 2.0032e-07 prot_Q8WVB3 [extracellular] + pmet_HMR_7402 [lysosome] -> keratan sulfate I, degradation product 23 [lysosome] + N-acetylglucosamine [lysosome] | several | - | HEXD | -

Subsystem: Keratan sulfate degradation